Pentose and glucuronate interconversions in Rhizobium etli (strain CFN 42 / ATCC 51251)
Subsystem of Path2Models BMID000000141631, a genome-scale metabolic model of Rhizobium etli (strain CFN 42 / ATCC 51251). It holds 21 reactions and 37 genes.
The model assigns no subsystems; reactions are grouped by the KEGG pathway of their KEGG reaction, so a group may be only a fragment of its pathway. Arrows are two-way because the pipeline did not curate directions.

reaction | equation | compartment | EC | gene rule | PMID
D-Ribulose-5-phosphate 3-epimerase | D-xylulose 5-phosphate(2-) <=> D-ribulose 5-phosphate(2-) | intracellular | 5.1.3.1 | RHE_CH02270 or MetaCyc_GJJ0_2281_MONOMER | -
ATP:D-ribulose 5-phosphotransferase | H(+) + D-ribulose 5-phosphate(2-) + ADP <=> ATP + D-Ribulose | intracellular | 2.7.1.16, 2.7.1.47 | RHE_CH03676 | -
Ribitol:NAD+ 2-oxidoreductase | H(+) + NADH(2-) + D-Ribulose <=> D-ribitol + NAD(+) | intracellular | 1.1.1.56 | RHE_PC00223 or RHE_PE00178 or RHE_PF00005 | -
Xylitol:NAD+ 2-oxidoreductase (D-xylulose-forming) | H(+) + NADH(2-) + D-Xylulose <=> xylitol + NAD(+) | intracellular | 1.1.1.9 | RHE_PE00181 or RHE_PE00268 | -
UDP-glucose:NAD+ 6-oxidoreductase | H2O + UDP-D-glucose(2-) + 2 NAD(+) <=> 3 H(+) + 2 NADH(2-) + UDP-alpha-D-glucuronate(3-) | intracellular | 1.1.1.22 | RHE_CH03238 or MetaCyc_GJJ0_4761_MONOMER or MetaCyc_GJJ0_3252_MONOMER | -
D-Mannonate:NAD+ 5-oxidoreductase | H(+) + NADH(2-) + D-fructuronate <=> D-mannonate + NAD(+) | intracellular | 1.1.1.57 | RHE_CH00089 | -
D-mannonate hydro-lyase | H2O + 2-dehydro-3-deoxy-D-gluconate <=> D-mannonate | intracellular | 4.2.1.8 | RHE_CH02058 or RHE_PB00006 or MetaCyc_GJJ0_6005_MONOMER or MetaCyc_GJJ0_2069_MONOMER | -
2-Dehydro-3-deoxy-D-gluconate:NAD+ 5-oxidoreductase | H(+) + NADH(2-) + 3-deoxy-D-glycero-hexo-2,5-diulosonate <=> 2-dehydro-3-deoxy-D-gluconate + NAD(+) | intracellular | 1.1.1.125, 1.1.1.127 | RHE_PE00399 or MetaCyc_GJJ0_5116_MONOMER | -
D-altronate hydro-lyase (2-dehydro-3-deoxy-D-gluconate-forming) | H2O + 2-dehydro-3-deoxy-D-gluconate <=> D-altronate | intracellular | 4.2.1.7 | RHE_CH00495 or MetaCyc_GJJ0_498_MONOMER | -
ATP:3-dehydro-L-gulonate 6-phosphotransferase | H(+) + 3-dehydro-L-gulonate 6-phosphate + ADP <=> ATP + 3-dehydro-L-gulonate | intracellular | 2.7.1.53 | RHE_PB00071 | -
ATP:D-xylulose 5-phosphotransferase | H(+) + D-xylulose 5-phosphate(2-) + ADP <=> ATP + D-Xylulose | intracellular | 2.7.1.17 | RHE_CH03649 or RHE_PA00020 | -
D-xylose aldose-ketose-isomerase | D-xylose <=> D-Xylulose | intracellular | 5.3.1.5 | RHE_CH03648 | -
ATP:L-xylulose 5-phosphotransferase | H(+) + L-xylulose 5-phosphate(2-) + ADP <=> ATP + L-Xylulose | intracellular | 2.7.1.53 | RHE_PB00071 | -
L-lyxose aldose-ketose-isomerase | L-lyxopyranose <=> L-Xylulose | intracellular | 5.3.1.- | RHE_PE00292 | -
UTP:alpha-D-glucose-1-phosphate uridylyltransferase | H(+) + diphosphate(3-) + UDP-D-glucose(2-) <=> H(+) + UTP (3-) + alpha-D-glucose 1-phosphate(2-) | intracellular | 2.7.7.9 | RHE_CH03561 or MetaCyc_GJJ0_3576_MONOMER | -
D-glucuronate aldose-ketose-isomerase | D-glucopyranuronate <=> D-fructuronate | intracellular | 5.3.1.12 | RHE_CH00090 | -
D-Galacturonate aldose-ketose-isomerase | D-Tagaturonate <=> alpha-D-galacturonate | intracellular | 5.3.1.12 | RHE_CH00090 | -
5-Dehydro-4-deoxy-D-glucuronate ketol-isomerase | 5-dehydro-4-deoxy-D-glucuronate <=> 3-deoxy-D-glycero-hexo-2,5-diulosonate | intracellular | 5.3.1.17 | RHE_PE00400 or MetaCyc_GJJ0_5117_MONOMER | -
2,5-dioxopentanoate:NADP+ 5-oxidoreductase | H2O + NADP(+) + 2,5-dioxopentanoate <=> 2 H(+) + 2-oxoglutarate + NADPH | intracellular | 1.2.1.-, 1.2.1.26, 1.2.1.3 | RHE_CH03161 or RHE_CH03723 or RHE_CH04055 or RHE_PC00026 or RHE_PF00196 or RHE_PF00338 or RHE_PF00359 | -
L-ribulose-5-phosphate 4-epimerase | D-xylulose 5-phosphate(2-) <=> L-ribulose 5-phosphate(2-) | intracellular | 5.1.3.4 | - | -
ATP:L-ribulose 5-phosphotransferase | H(+) + ADP + L-ribulose 5-phosphate(2-) <=> L-Ribulose + ATP | intracellular | 2.7.1.16 | RHE_CH03676 | -